Male whole body metabolic reconstruction, Harvetta. (Digital-Metabolic-Twin-Centre/gpuGEM): Transport, biofluid (part 50 of 78)
Organism: Homo sapiens
19248 reactions and 3 genes.

11940. Exchange of De-Fuc Form of Pa6 (W/O Peptide Linkage) (from[e] toblood) (Breast_EX_s2l2n2m2m(e)_[bc])
   De-Fuc Form Of Pa6 (Wo Peptide Linkage) [extracellular space] <=> De-Fuc Form Of Pa6 (Wo Peptide Linkage) [bc]

11941. Exchange of De-Fuc Form of Pa6 (W/O Peptide Linkage) (from[e] toblood) (Cervix_EX_s2l2n2m2m(e)_[bc])
   De-Fuc Form Of Pa6 (Wo Peptide Linkage) [extracellular space] <=> De-Fuc Form Of Pa6 (Wo Peptide Linkage) [bc]

11942. Exchange of De-Fuc Form of Pa6 (W/O Peptide Linkage) (from[e] toblood) (Bcells_EX_s2l2n2m2m(e)_[bc])
   De-Fuc Form Of Pa6 (Wo Peptide Linkage) [extracellular space] <=> De-Fuc Form Of Pa6 (Wo Peptide Linkage) [bc]

11943. Exchange of De-Fuc Form of Pa6 (W/O Peptide Linkage) (from[e] toblood) (CD4Tcells_EX_s2l2n2m2m(e)_[bc])
   De-Fuc Form Of Pa6 (Wo Peptide Linkage) [extracellular space] <=> De-Fuc Form Of Pa6 (Wo Peptide Linkage) [bc]

11944. Exchange of De-Fuc Form of Pa6 (W/O Peptide Linkage) (from[e] toblood) (Nkcells_EX_s2l2n2m2m(e)_[bc])
   De-Fuc Form Of Pa6 (Wo Peptide Linkage) [extracellular space] <=> De-Fuc Form Of Pa6 (Wo Peptide Linkage) [bc]

11945. Exchange of De-Fuc Form of Pa6 (W/O Peptide Linkage) (from[e] toblood) (Monocyte_EX_s2l2n2m2m(e)_[bc])
   De-Fuc Form Of Pa6 (Wo Peptide Linkage) [extracellular space] <=> De-Fuc Form Of Pa6 (Wo Peptide Linkage) [bc]

11946. Exchange of Sialyl-Tn Antigen (Kidney) (Kidney_EX_sTn_antigen[bcK]_[bc])
   Sialyl-Tn Antigen [bcK] => Sialyl-Tn Antigen [bc]

11947. Kidney_EX_sTn_antigen(e)_[bc]
   Sialyl-Tn Antigen [bc] => Sialyl-Tn Antigen [extracellular space]

11948. Kidney_EX_sTn_antigen(e)_[u]
   Sialyl-Tn Antigen [extracellular space] => Sialyl-Tn Antigen [compartment u]

11949. Exchange of Sebacic Acid (Kidney) (Kidney_EX_sebacid[bcK]_[bc])
   Sebacic acid [bcK] => Sebacic acid [bc]

11950. Exchange of L-Serine (Kidney) (Kidney_EX_ser_L[bcK]_[bc])
   L-Serine [bcK] => L-Serine [bc]

11951. Exchange of Sulfocysteine (Kidney) (Kidney_EX_sfcys[bcK]_[bc])
   Cysteine-S-sulfate [bcK] => Cysteine-S-sulfate [bc]

11952. Exchange of L-Sulfolactate (Kidney) (Kidney_EX_sl_L[bcK]_[bc])
   (S)-3-Sulfonatolactate [bcK] => (S)-3-Sulfonatolactate [bc]

11953. Kidney_EX_sl_L(e)_[bc]
   (S)-3-Sulfonatolactate [bc] => (S)-3-Sulfonatolactate [extracellular space]

11954. Kidney_EX_sl_L(e)_[u]
   (S)-3-Sulfonatolactate [extracellular space] => (S)-3-Sulfonatolactate [compartment u]

11955. Exchange of Sulfite (Kidney) (Kidney_EX_so3[bcK]_[bc])
   Sulfite [bcK] => Sulfite [bc]

11956. Exchange of Sphingosylphosphorylcholine (Homo Sapiens) (Kidney) (Kidney_EX_spc_hs[bcK]_[bc])
   LysoSM(d18:1) [bcK] => LysoSM(d18:1) [bc]

11957. Exchange of Sphinganine 1-Phosphate (Kidney) (Kidney_EX_sph1p[bcK]_[bc])
   Sphinganine 1-phosphate [bcK] => Sphinganine 1-phosphate [bc]

11958. Exchange of Sphinganine (Kidney) (Kidney_EX_sphgn[bcK]_[bc])
   Sphinganine [bcK] => Sphinganine [bc]

11959. Exchange of Sphingosine (Kidney) (Kidney_EX_sphings[bcK]_[bc])
   Sphingosine [bcK] => Sphingosine [bc]

11960. Exchange of Sphingomyelin (D18:0/24:1) (Kidney) (Kidney_EX_sphmyln180241_hs[bcK]_[bc])
   "Sm (D18:0/24:1), Sphingomyelin" [bcK] => "Sm (D18:0/24:1), Sphingomyelin" [bc]

11961. Exchange of Sphingomyelin (D18:1/14:0) (Kidney) (Kidney_EX_sphmyln18114_hs[bcK]_[bc])
   "Sm (D18:1/14:0), Sphingomyelin" [bcK] => "Sm (D18:1/14:0), Sphingomyelin" [bc]

11962. Exchange of Sphingomyelin (D18:1/15:0) (Kidney) (Kidney_EX_sphmyln18115_hs[bcK]_[bc])
   "Sm (D18:1/15:0), Sphingomyelin" [bcK] => "Sm (D18:1/15:0), Sphingomyelin" [bc]

11963. Exchange of Sphingomyelin (D18:1/16:1) (Kidney) (Kidney_EX_sphmyln181161_hs[bcK]_[bc])
   "Sm (D18:1/16:1), Sphingomyelin" [bcK] => "Sm (D18:1/16:1), Sphingomyelin" [bc]

11964. Exchange of Sphingomyelin (D18:1/16:0) (Kidney) (Kidney_EX_sphmyln18116_hs[bcK]_[bc])
   "Sm (D18:1/16:0), Sphingomyelin" [bcK] => "Sm (D18:1/16:0), Sphingomyelin" [bc]

11965. Exchange of Sphingomyelin (D18:1/17:0) (Kidney) (Kidney_EX_sphmyln18117_hs[bcK]_[bc])
   "Sm (D18:1/17:0), Sphingomyelin" [bcK] => "Sm (D18:1/17:0), Sphingomyelin" [bc]

11966. Exchange of Sphingomyelin (D18:1/18:1) (Kidney) (Kidney_EX_sphmyln181181_hs[bcK]_[bc])
   "Sm (D18:1/18:1), Sphingomyelin" [bcK] => "Sm (D18:1/18:1), Sphingomyelin" [bc]

11967. Exchange of Sphingomyelin (D18:1/18:0) (Kidney) (Kidney_EX_sphmyln18118_hs[bcK]_[bc])
   "Sm (D18:1/18:0), Sphingomyelin" [bcK] => "Sm (D18:1/18:0), Sphingomyelin" [bc]

11968. Exchange of Sphingomyelin (D18:1/20:1) (Kidney) (Kidney_EX_sphmyln181201_hs[bcK]_[bc])
   "Sm (D18:1/20:1), Sphingomyelin" [bcK] => "Sm (D18:1/20:1), Sphingomyelin" [bc]

11969. Exchange of Sphingomyelin (D18:1/20:0) (Kidney) (Kidney_EX_sphmyln18120_hs[bcK]_[bc])
   "Sm (D18:1/20:0), Sphingomyelin" [bcK] => "Sm (D18:1/20:0), Sphingomyelin" [bc]

11970. Exchange of Sphingomyelin (D18:1/21:0) (Kidney) (Kidney_EX_sphmyln18121_hs[bcK]_[bc])
   "Sm (D18:1/21:0), Sphingomyelin" [bcK] => "Sm (D18:1/21:0), Sphingomyelin" [bc]

11971. Exchange of Sphingomyelin (D18:1/22:1) (Kidney) (Kidney_EX_sphmyln181221_hs[bcK]_[bc])
   "Sm (D18:1/22:1), Sphingomyelin" [bcK] => "Sm (D18:1/22:1), Sphingomyelin" [bc]

11972. Exchange of Sphingomyelin (D18:1/22:0) (Kidney) (Kidney_EX_sphmyln18122_hs[bcK]_[bc])
   "Sm (D18:1/22:0), Sphingomyelin" [bcK] => "Sm (D18:1/22:0), Sphingomyelin" [bc]

11973. Exchange of Sphingomyelin (D18:1/23:0) (Kidney) (Kidney_EX_sphmyln18123_hs[bcK]_[bc])
   "Sm (D18:1/23:0), Sphingomyelin" [bcK] => "Sm (D18:1/23:0), Sphingomyelin" [bc]

11974. Exchange of Sphingomyelin (D18:0/24:0) (Kidney) (Kidney_EX_sphmyln1824_hs[bcK]_[bc])
   "Sm (D18:0/24:0), Sphingomyelin" [bcK] => "Sm (D18:0/24:0), Sphingomyelin" [bc]

11975. Exchange of Sphingomyelin (D18:0/25:0) (Kidney) (Kidney_EX_sphmyln1825_hs[bcK]_[bc])
   "Sm (D18:0/25:0), Sphingomyelin" [bcK] => "Sm (D18:0/25:0), Sphingomyelin" [bc]

11976. Exchange of Sphingomyelin (Kidney) (Kidney_EX_sphmyln_hs[bcK]_[bc])
   Sphingomyelin [bcK] => Sphingomyelin [bc]

11977. Exchange of Sphingosine 1-Phosphate (Kidney) (Kidney_EX_sphs1p[bcK]_[bc])
   Sphingosine 1-phosphate [bcK] => Sphingosine 1-phosphate [bc]

11978. Exchange of Spermidine (Kidney) (Kidney_EX_spmd[bcK]_[bc])
   Spermidine [bcK] => Spermidine [bc]

11979. Exchange of Spermine (Kidney) (Kidney_EX_sprm[bcK]_[bc])
   Spermine [bcK] => Spermine [bc]

11980. Exchange of Squalene (Kidney) (Kidney_EX_sql[bcK]_[bc])
   Squalene [bcK] => Squalene [bc]

11981. Exchange of Serotonin (Kidney) (Kidney_EX_srtn[bcK]_[bc])
   Serotonin [bcK] => Serotonin [bc]

11982. Exchange of O-Octadecanoyl-R-Carnitine (Kidney) (Kidney_EX_stcrn[bcK]_[bc])
   O-Octadecanoyl-R-Carnitine [bcK] => O-Octadecanoyl-R-Carnitine [bc]

11983. Exchange of Stearoyl Ethanolamide (Kidney) (Kidney_EX_steeth[bcK]_[bc])
   Stearoylethanolamide [bcK] => Stearoylethanolamide [bc]

11984. Exchange of Stearidonic Acid (Kidney) (Kidney_EX_strdnc[bcK]_[bc])
   Stearidonic acid [bcK] => Stearidonic acid [bc]

11985. Exchange of Suberic Acid (Kidney) (Kidney_EX_subeac[bcK]_[bc])
   Suberic acid [bcK] => Suberic acid [bc]

11986. Exchange of Suberyl-Glycine (Kidney) (Kidney_EX_subgly[bcK]_[bc])
   Suberyl-Glycine [bcK] => Suberyl-Glycine [bc]

11987. Kidney_EX_subgly(e)_[bc]
   Suberyl-Glycine [bc] => Suberyl-Glycine [extracellular space]

11988. Kidney_EX_subgly(e)_[u]
   Suberyl-Glycine [extracellular space] => Suberyl-Glycine [compartment u]

11989. Exchange of Succinylacetone (Kidney) (Kidney_EX_sucaceto[bcK]_[bc])
   Succinylacetone [bcK] => Succinylacetone [bc]

11990. Kidney_EX_sucaceto(e)_[bc]
   Succinylacetone [bc] => Succinylacetone [extracellular space]

11991. Kidney_EX_sucaceto(e)_[u]
   Succinylacetone [extracellular space] => Succinylacetone [compartment u]

11992. Exchange of Succinate (Kidney) (Kidney_EX_succ[bcK]_[bc])
   Succinic acid [bcK] => Succinic acid [bc]

11993. Exchange of Succinic Semialdehyde (Kidney) (Kidney_EX_sucsal[bcK]_[bc])
   Succinic acid semialdehyde [bcK] => Succinic acid semialdehyde [bc]

11994. Exchange of Triacylglycerol (Homo Sapiens) (Kidney) (Kidney_EX_tag_hs[bcK]_[bc])
   Triglyceride [bcK] => Triglyceride [bc]

11995. Exchange of Taurine (Kidney) (Kidney_EX_taur[bcK]_[bc])
   Taurine [bcK] => Taurine [bc]

11996. EX_tca3s(e) (Kidney) (Kidney_EX_tca3s[bcK]_[bc])
   Taurocholic acid 3-sulfate [bcK] => Taurocholic acid 3-sulfate [bc]

11997. Kidney_EX_tca3s(e)_[bc]
   Taurocholic acid 3-sulfate [bc] => Taurocholic acid 3-sulfate [extracellular space]

11998. Kidney_EX_tca3s(e)_[u]
   Taurocholic acid 3-sulfate [extracellular space] => Taurocholic acid 3-sulfate [compartment u]

11999. Colon_EX_tca3s(e)_[bc]
   Taurocholic acid 3-sulfate [bc] => Taurocholic acid 3-sulfate [extracellular space]

12000. Liver_EX_tca3s(e)_[bc]
   Taurocholic acid 3-sulfate [extracellular space] <=> Taurocholic acid 3-sulfate [bc]

12001. Pancreas_EX_tca3s(e)_[bc]
   Taurocholic acid 3-sulfate [bc] => Taurocholic acid 3-sulfate [extracellular space]

12002. EX_tcdca3s(e) (Kidney) (Kidney_EX_tcdca3s[bcK]_[bc])
   Taurochenodeoxycholic acid 3-sulfate [bcK] => Taurochenodeoxycholic acid 3-sulfate [bc]

12003. Kidney_EX_tcdca3s(e)_[bc]
   Taurochenodeoxycholic acid 3-sulfate [bc] => Taurochenodeoxycholic acid 3-sulfate [extracellular space]

12004. Kidney_EX_tcdca3s(e)_[u]
   Taurochenodeoxycholic acid 3-sulfate [extracellular space] => Taurochenodeoxycholic acid 3-sulfate [compartment u]

12005. Colon_EX_tcdca3s(e)_[bc]
   Taurochenodeoxycholic acid 3-sulfate [bc] => Taurochenodeoxycholic acid 3-sulfate [extracellular space]

12006. Liver_EX_tcdca3s(e)_[bc]
   Taurochenodeoxycholic acid 3-sulfate [extracellular space] <=> Taurochenodeoxycholic acid 3-sulfate [bc]

12007. Pancreas_EX_tcdca3s(e)_[bc]
   Taurochenodeoxycholic acid 3-sulfate [bc] => Taurochenodeoxycholic acid 3-sulfate [extracellular space]

12008. Exchange of Taurocholic Acid (Kidney) (Kidney_EX_tchola[bcK]_[bc])
   Taurocholic acid [bcK] => Taurocholic acid [bc]

12009. EX_tdca3s(e) (Kidney) (Kidney_EX_tdca3s[bcK]_[bc])
   Taurodeoxycholic acid 3-sulfate [bcK] => Taurodeoxycholic acid 3-sulfate [bc]

12010. Kidney_EX_tdca3s(e)_[bc]
   Taurodeoxycholic acid 3-sulfate [bc] => Taurodeoxycholic acid 3-sulfate [extracellular space]

12011. Kidney_EX_tdca3s(e)_[u]
   Taurodeoxycholic acid 3-sulfate [extracellular space] => Taurodeoxycholic acid 3-sulfate [compartment u]

12012. Colon_EX_tdca3s(e)_[bc]
   Taurodeoxycholic acid 3-sulfate [bc] => Taurodeoxycholic acid 3-sulfate [extracellular space]

12013. Liver_EX_tdca3s(e)_[bc]
   Taurodeoxycholic acid 3-sulfate [extracellular space] <=> Taurodeoxycholic acid 3-sulfate [bc]

12014. Pancreas_EX_tdca3s(e)_[bc]
   Taurodeoxycholic acid 3-sulfate [bc] => Taurodeoxycholic acid 3-sulfate [extracellular space]

12015. Exchange of Taurochenodeoxycholate (Kidney) (Kidney_EX_tdchola[bcK]_[bc])
   Taurochenodesoxycholic acid [bcK] => Taurochenodesoxycholic acid [bc]

12016. Exchange of Taurodeoxycholic Acid (Kidney) (Kidney_EX_tdechola[bcK]_[bc])
   Taurodeoxycholic acid [bcK] => Taurodeoxycholic acid [bc]

12017. Exchange of C14:0-Ethanolamide, Tetradecanoyl Ethanolamide (Kidney) (Kidney_EX_tetdecaeth[bcK]_[bc])
   "C14:0-Ethanolamide, Tetradecanoyl Ethanolamide" [bcK] => "C14:0-Ethanolamide, Tetradecanoyl Ethanolamide" [bc]

12018. Exchange of Tetracosahexaenoic Acid, N-3 (Kidney) (Kidney_EX_tethex3[bcK]_[bc])
   "6,9,12,15,18,21-Tetracosahexaenoic acid" [bcK] => "6,9,12,15,18,21-Tetracosahexaenoic acid" [bc]

12019. Kidney_EX_tethex3(e)_[bc]
   "6,9,12,15,18,21-Tetracosahexaenoic acid" [bc] => "6,9,12,15,18,21-Tetracosahexaenoic acid" [extracellular space]

12020. Kidney_EX_tethex3(e)_[u]
   "6,9,12,15,18,21-Tetracosahexaenoic acid" [extracellular space] => "6,9,12,15,18,21-Tetracosahexaenoic acid" [compartment u]

12021. Exchange of Tetracosahexaenoic Acid, N-3 (from[e] toblood) (Liver_EX_tethex3(e)_[bc])
   "6,9,12,15,18,21-Tetracosahexaenoic acid" [extracellular space] <=> "6,9,12,15,18,21-Tetracosahexaenoic acid" [bc]

12022. Exchange of Tetracosahexaenoic Acid, N-3 (from[e] toblood) (Muscle_EX_tethex3(e)_[bc])
   "6,9,12,15,18,21-Tetracosahexaenoic acid" [extracellular space] <=> "6,9,12,15,18,21-Tetracosahexaenoic acid" [bc]

12023. Exchange of Tetracosahexaenoic Acid, N-3 (from[e] toblood) (Heart_EX_tethex3(e)_[bc])
   "6,9,12,15,18,21-Tetracosahexaenoic acid" [extracellular space] <=> "6,9,12,15,18,21-Tetracosahexaenoic acid" [bc]

12024. Exchange of Tetracosapentaenoic Acid, N-3 (Kidney) (Kidney_EX_tetpent3[bcK]_[bc])
   "9Z,12Z,15Z,18Z,21Z-Tetracosapentaenoic Acid" [bcK] => "9Z,12Z,15Z,18Z,21Z-Tetracosapentaenoic Acid" [bc]

12025. Kidney_EX_tetpent3(e)_[bc]
   "9Z,12Z,15Z,18Z,21Z-Tetracosapentaenoic Acid" [bc] => "9Z,12Z,15Z,18Z,21Z-Tetracosapentaenoic Acid" [extracellular space]

12026. Kidney_EX_tetpent3(e)_[u]
   "9Z,12Z,15Z,18Z,21Z-Tetracosapentaenoic Acid" [extracellular space] => "9Z,12Z,15Z,18Z,21Z-Tetracosapentaenoic Acid" [compartment u]

12027. Exchange of Tetracosapentaenoic Acid, N-3 (from[e] toblood) (Liver_EX_tetpent3(e)_[bc])
   "9Z,12Z,15Z,18Z,21Z-Tetracosapentaenoic Acid" [extracellular space] <=> "9Z,12Z,15Z,18Z,21Z-Tetracosapentaenoic Acid" [bc]

12028. Exchange of Tetracosapentaenoic Acid, N-3 (from[e] toblood) (Lung_EX_tetpent3(e)_[bc])
   "9Z,12Z,15Z,18Z,21Z-Tetracosapentaenoic Acid" [extracellular space] <=> "9Z,12Z,15Z,18Z,21Z-Tetracosapentaenoic Acid" [bc]

12029. Exchange of Tetracosapentaenoic Acid, N-3 (from[e] toblood) (Muscle_EX_tetpent3(e)_[bc])
   "9Z,12Z,15Z,18Z,21Z-Tetracosapentaenoic Acid" [extracellular space] <=> "9Z,12Z,15Z,18Z,21Z-Tetracosapentaenoic Acid" [bc]

12030. Exchange of Tetracosapentaenoic Acid, N-3 (from[e] toblood) (Skin_EX_tetpent3(e)_[bc])
   "9Z,12Z,15Z,18Z,21Z-Tetracosapentaenoic Acid" [extracellular space] <=> "9Z,12Z,15Z,18Z,21Z-Tetracosapentaenoic Acid" [bc]

12031. Exchange of Tetracosapentaenoic Acid, N-3 (from[e] toblood) (Heart_EX_tetpent3(e)_[bc])
   "9Z,12Z,15Z,18Z,21Z-Tetracosapentaenoic Acid" [extracellular space] <=> "9Z,12Z,15Z,18Z,21Z-Tetracosapentaenoic Acid" [bc]

12032. Exchange of Tetracosapentaenoic Acid, N-6 (Kidney) (Kidney_EX_tetpent6[bcK]_[bc])
   "6Z,9Z,12Z,15Z,18Z-Tetracosapentaenoic Acid" [bcK] => "6Z,9Z,12Z,15Z,18Z-Tetracosapentaenoic Acid" [bc]

12033. Kidney_EX_tetpent6(e)_[bc]
   "6Z,9Z,12Z,15Z,18Z-Tetracosapentaenoic Acid" [bc] => "6Z,9Z,12Z,15Z,18Z-Tetracosapentaenoic Acid" [extracellular space]

12034. Kidney_EX_tetpent6(e)_[u]
   "6Z,9Z,12Z,15Z,18Z-Tetracosapentaenoic Acid" [extracellular space] => "6Z,9Z,12Z,15Z,18Z-Tetracosapentaenoic Acid" [compartment u]

12035. Exchange of Tetracosapentaenoic Acid, N-6 (from[e] toblood) (Liver_EX_tetpent6(e)_[bc])
   "6Z,9Z,12Z,15Z,18Z-Tetracosapentaenoic Acid" [extracellular space] <=> "6Z,9Z,12Z,15Z,18Z-Tetracosapentaenoic Acid" [bc]

12036. Exchange of Tetracosapentaenoic Acid, N-6 (from[e] toblood) (Lung_EX_tetpent6(e)_[bc])
   "6Z,9Z,12Z,15Z,18Z-Tetracosapentaenoic Acid" [extracellular space] <=> "6Z,9Z,12Z,15Z,18Z-Tetracosapentaenoic Acid" [bc]

12037. Exchange of Tetracosapentaenoic Acid, N-6 (from[e] toblood) (Muscle_EX_tetpent6(e)_[bc])
   "6Z,9Z,12Z,15Z,18Z-Tetracosapentaenoic Acid" [extracellular space] <=> "6Z,9Z,12Z,15Z,18Z-Tetracosapentaenoic Acid" [bc]

12038. Exchange of Tetracosapentaenoic Acid, N-6 (from[e] toblood) (Skin_EX_tetpent6(e)_[bc])
   "6Z,9Z,12Z,15Z,18Z-Tetracosapentaenoic Acid" [extracellular space] <=> "6Z,9Z,12Z,15Z,18Z-Tetracosapentaenoic Acid" [bc]

12039. Exchange of Tetracosapentaenoic Acid, N-6 (from[e] toblood) (Heart_EX_tetpent6(e)_[bc])
   "6Z,9Z,12Z,15Z,18Z-Tetracosapentaenoic Acid" [extracellular space] <=> "6Z,9Z,12Z,15Z,18Z-Tetracosapentaenoic Acid" [bc]

12040. Exchange of Tetracosapentaenoic Acid, N-6 (from[e] toblood) (Cervix_EX_tetpent6(e)_[bc])
   "6Z,9Z,12Z,15Z,18Z-Tetracosapentaenoic Acid" [extracellular space] <=> "6Z,9Z,12Z,15Z,18Z-Tetracosapentaenoic Acid" [bc]

12041. Exchange of Tetracosatetraenoic Acid N-6 (Kidney) (Kidney_EX_tettet6[bcK]_[bc])
   "9Z,12Z,15Z,18Z-Tetracosatetraenoic Acid" [bcK] => "9Z,12Z,15Z,18Z-Tetracosatetraenoic Acid" [bc]

12042. Kidney_EX_tettet6(e)_[bc]
   "9Z,12Z,15Z,18Z-Tetracosatetraenoic Acid" [bc] => "9Z,12Z,15Z,18Z-Tetracosatetraenoic Acid" [extracellular space]

12043. Kidney_EX_tettet6(e)_[u]
   "9Z,12Z,15Z,18Z-Tetracosatetraenoic Acid" [extracellular space] => "9Z,12Z,15Z,18Z-Tetracosatetraenoic Acid" [compartment u]

12044. Exchange of Tetracosatetraenoic Acid N-6 (from[e] toblood) (Liver_EX_tettet6(e)_[bc])
   "9Z,12Z,15Z,18Z-Tetracosatetraenoic Acid" [extracellular space] <=> "9Z,12Z,15Z,18Z-Tetracosatetraenoic Acid" [bc]

12045. Exchange of Tetracosatetraenoic Acid N-6 (from[e] toblood) (Lung_EX_tettet6(e)_[bc])
   "9Z,12Z,15Z,18Z-Tetracosatetraenoic Acid" [extracellular space] <=> "9Z,12Z,15Z,18Z-Tetracosatetraenoic Acid" [bc]

12046. Exchange of Tetracosatetraenoic Acid N-6 (from[e] toblood) (Muscle_EX_tettet6(e)_[bc])
   "9Z,12Z,15Z,18Z-Tetracosatetraenoic Acid" [extracellular space] <=> "9Z,12Z,15Z,18Z-Tetracosatetraenoic Acid" [bc]

12047. Exchange of Tetracosatetraenoic Acid N-6 (from[e] toblood) (Skin_EX_tettet6(e)_[bc])
   "9Z,12Z,15Z,18Z-Tetracosatetraenoic Acid" [extracellular space] <=> "9Z,12Z,15Z,18Z-Tetracosatetraenoic Acid" [bc]

12048. Exchange of Tetracosatetraenoic Acid N-6 (from[e] toblood) (Heart_EX_tettet6(e)_[bc])
   "9Z,12Z,15Z,18Z-Tetracosatetraenoic Acid" [extracellular space] <=> "9Z,12Z,15Z,18Z-Tetracosatetraenoic Acid" [bc]

12049. Exchange of 5,6,7,8-Tetrahydrobiopterin (Kidney) (Kidney_EX_thbpt[bcK]_[bc])
   Tetrahydrobiopterin [bcK] => Tetrahydrobiopterin [bc]

12050. Exchange of 3Alpha, 7Alpha, 12Alpha-Trihydroxy-5Beta-Cholestanoate (Kidney) (Kidney_EX_thcholstoic[bcK]_[bc])
   "3a,7a,12a-Trihydroxy-5b-cholestanoic acid" [bcK] => "3a,7a,12a-Trihydroxy-5b-cholestanoic acid" [bc]

12051. Exchange of 7Z, 10Z-Hexadecadienoic Acid (Kidney) (Kidney_EX_thexdd[bcK]_[bc])
   "7Z,10Z-Hexadecadienoic Acid" [bcK] => "7Z,10Z-Hexadecadienoic Acid" [bc]

12052. Exchange of 5, 6, 7, 8-Tetrahydrofolate (Kidney) (Kidney_EX_thf[bcK]_[bc])
   Tetrahydrofolic acid [bcK] => Tetrahydrofolic acid [bc]

12053. Exchange of Thiamin MonophosphateExchange of Thiamin TriphosphateExchange of Thiamin (Kidney) (Kidney_EX_thm[bcK]_[bc])
   Thiamine [bcK] => Thiamine [bc]

12054. Exchange of Thiamin Monophosphate (Kidney) (Kidney_EX_thmmp[bcK]_[bc])
   Thiamine monophosphate [bcK] => Thiamine monophosphate [bc]

12055. Exchange of Thiamin Triphosphate (Kidney) (Kidney_EX_thmtp[bcK]_[bc])
   Thiamine triphosphate [bcK] => Thiamine triphosphate [bc]

12056. Exchange of L-Threonine (Kidney) (Kidney_EX_thr_L[bcK]_[bc])
   L-Threonine [bcK] => L-Threonine [bc]

12057. Exchange of L-Threonate (Kidney) (Kidney_EX_thrnt[bcK]_[bc])
   Threonic acid [bcK] => Threonic acid [bc]

12058. Exchange of ThymineExchange of Thymidine (Kidney) (Kidney_EX_thym[bcK]_[bc])
   Thymine [bcK] => Thymine [bc]

12059. Exchange of Thymidine (Kidney) (Kidney_EX_thymd[bcK]_[bc])
   Thymidine [bcK] => Thymidine [bc]

12060. EX_thyochol(e) (Kidney) (Kidney_EX_thyochol[bcK]_[bc])
   Taurohyocholate [bcK] => Taurohyocholate [bc]

12061. Kidney_EX_thyochol(e)_[bc]
   Taurohyocholate [bc] => Taurohyocholate [extracellular space]

12062. Kidney_EX_thyochol(e)_[u]
   Taurohyocholate [extracellular space] => Taurohyocholate [compartment u]

12063. Colon_EX_thyochol(e)_[bc]
   Taurohyocholate [bc] => Taurohyocholate [extracellular space]

12064. Liver_EX_thyochol(e)_[bc]
   Taurohyocholate [extracellular space] <=> Taurohyocholate [bc]

12065. Pancreas_EX_thyochol(e)_[bc]
   Taurohyocholate [bc] => Taurohyocholate [extracellular space]

12066. Exchange of L-Thyroxine (Kidney) (Kidney_EX_thyox_L[bcK]_[bc])
   Thyroxine [bcK] => Thyroxine [bc]

12067. Kidney_EX_thyox_L(e)_[bc]
   Thyroxine [bc] => Thyroxine [extracellular space]

12068. Exchange of L-Thyroxine (from[e] toblood) (Kidney_EX_thyox_L(e)_[u])
   Thyroxine [extracellular space] => Thyroxine [compartment u]

12069. Exchange of L-Thyroxine (from[e] toblood) (Thyroidgland_EX_thyox_L(e)_[bc])
   Thyroxine [extracellular space] <=> Thyroxine [bc]

12070. Liver_EX_thyox_L(e)_[bc]
   Thyroxine [extracellular space] <=> Thyroxine [bc]

12071. Pancreas_EX_thyox_L(e)_[bc]
   Thyroxine [bc] => Thyroxine [extracellular space]

12072. Lung_EX_thyox_L(e)_[bc]
   Thyroxine [extracellular space] <=> Thyroxine [bc]

12073. Skin_EX_thyox_L(e)_[bc]
   Thyroxine [extracellular space] <=> Thyroxine [bc]

12074. Agland_EX_thyox_L(e)_[bc]
   Thyroxine [extracellular space] <=> Thyroxine [bc]

12075. Stomach_EX_thyox_L(e)_[bc]
   Thyroxine [extracellular space] <=> Thyroxine [bc]

12076. Ovary_EX_thyox_L(e)_[bc]
   Thyroxine [extracellular space] <=> Thyroxine [bc]

12077. Uterus_EX_thyox_L(e)_[bc]
   Thyroxine [extracellular space] <=> Thyroxine [bc]

12078. Bcells_EX_thyox_L(e)_[bc]
   Thyroxine [extracellular space] <=> Thyroxine [bc]

12079. Gall_EX_thyox_L(e)_[bc]
   Thyroxine [bc] => Thyroxine [extracellular space]

12080. Spleen_EX_thyox_L(e)_[bc]
   Thyroxine [bc] => Thyroxine [extracellular space]

12081. Pthyroidgland_EX_thyox_L(e)_[bc]
   Thyroxine [extracellular space] <=> Thyroxine [bc]

12082. Exchange of Tiglylglycine (Kidney) (Kidney_EX_tiggly[bcK]_[bc])
   Tiglyl Glycine [bcK] => Tiglyl Glycine [bc]

12083. Kidney_EX_tiggly(e)_[bc]
   Tiglyl Glycine [bc] => Tiglyl Glycine [extracellular space]

12084. Kidney_EX_tiggly(e)_[u]
   Tiglyl Glycine [extracellular space] => Tiglyl Glycine [compartment u]

12085. Exchange of N6, N6, N6-Trimethyl-L-Lysine (Kidney) (Kidney_EX_tmlys[bcK]_[bc])
   "N6,N6,N6-Trimethyl-L-lysine" [bcK] => "N6,N6,N6-Trimethyl-L-lysine" [bc]

12086. Kidney_EX_tmlys(e)_[bc]
   "N6,N6,N6-Trimethyl-L-lysine" [bc] => "N6,N6,N6-Trimethyl-L-lysine" [extracellular space]

12087. Exchange of N6, N6, N6-Trimethyl-L-Lysine (from[e] toblood) (Kidney_EX_tmlys(e)_[u])
   "N6,N6,N6-Trimethyl-L-lysine" [extracellular space] => "N6,N6,N6-Trimethyl-L-lysine" [compartment u]

12088. Exchange of N6, N6, N6-Trimethyl-L-Lysine (from[e] toblood) (Liver_EX_tmlys(e)_[bc])
   "N6,N6,N6-Trimethyl-L-lysine" [extracellular space] <=> "N6,N6,N6-Trimethyl-L-lysine" [bc]

12089. Exchange of N6, N6, N6-Trimethyl-L-Lysine (frombloodto[e] (Gall_EX_tmlys(e)_[bc])
   "N6,N6,N6-Trimethyl-L-lysine" [bc] => "N6,N6,N6-Trimethyl-L-lysine" [extracellular space]

12090. Exchange of N6, N6, N6-Trimethyl-L-Lysine (frombloodto[e] (Pancreas_EX_tmlys(e)_[bc])
   "N6,N6,N6-Trimethyl-L-lysine" [bc] => "N6,N6,N6-Trimethyl-L-lysine" [extracellular space]

12091. Exchange of N6, N6, N6-Trimethyl-L-Lysine (from[e] toblood) (Spleen_EX_tmlys(e)_[bc])
   "N6,N6,N6-Trimethyl-L-lysine" [extracellular space] <=> "N6,N6,N6-Trimethyl-L-lysine" [bc]

12092. Exchange of N6, N6, N6-Trimethyl-L-Lysine (from[e] toblood) (Lung_EX_tmlys(e)_[bc])
   "N6,N6,N6-Trimethyl-L-lysine" [extracellular space] <=> "N6,N6,N6-Trimethyl-L-lysine" [bc]

12093. Exchange of N6, N6, N6-Trimethyl-L-Lysine (from[e] toblood) (Muscle_EX_tmlys(e)_[bc])
   "N6,N6,N6-Trimethyl-L-lysine" [extracellular space] <=> "N6,N6,N6-Trimethyl-L-lysine" [bc]

12094. Exchange of N6, N6, N6-Trimethyl-L-Lysine (from[e] toblood) (Retina_EX_tmlys(e)_[bc])
   "N6,N6,N6-Trimethyl-L-lysine" [extracellular space] <=> "N6,N6,N6-Trimethyl-L-lysine" [bc]

12095. Exchange of N6, N6, N6-Trimethyl-L-Lysine (from[e] toblood) (Heart_EX_tmlys(e)_[bc])
   "N6,N6,N6-Trimethyl-L-lysine" [extracellular space] <=> "N6,N6,N6-Trimethyl-L-lysine" [bc]

12096. Exchange of N6, N6, N6-Trimethyl-L-Lysine (from[e] toblood) (Agland_EX_tmlys(e)_[bc])
   "N6,N6,N6-Trimethyl-L-lysine" [extracellular space] <=> "N6,N6,N6-Trimethyl-L-lysine" [bc]

12097. Exchange of N6, N6, N6-Trimethyl-L-Lysine (from[e] toblood) (Thyroidgland_EX_tmlys(e)_[bc])
   "N6,N6,N6-Trimethyl-L-lysine" [extracellular space] <=> "N6,N6,N6-Trimethyl-L-lysine" [bc]

12098. Exchange of N6, N6, N6-Trimethyl-L-Lysine (from[e] toblood) (Pthyroidgland_EX_tmlys(e)_[bc])
   "N6,N6,N6-Trimethyl-L-lysine" [extracellular space] <=> "N6,N6,N6-Trimethyl-L-lysine" [bc]

12099. Exchange of N6, N6, N6-Trimethyl-L-Lysine (from[e] toblood) (Stomach_EX_tmlys(e)_[bc])
   "N6,N6,N6-Trimethyl-L-lysine" [extracellular space] <=> "N6,N6,N6-Trimethyl-L-lysine" [bc]

12100. Exchange of N6, N6, N6-Trimethyl-L-Lysine (from[e] toblood) (Ovary_EX_tmlys(e)_[bc])
   "N6,N6,N6-Trimethyl-L-lysine" [extracellular space] <=> "N6,N6,N6-Trimethyl-L-lysine" [bc]

12101. Exchange of N6, N6, N6-Trimethyl-L-Lysine (from[e] toblood) (Uterus_EX_tmlys(e)_[bc])
   "N6,N6,N6-Trimethyl-L-lysine" [extracellular space] <=> "N6,N6,N6-Trimethyl-L-lysine" [bc]

12102. Exchange of N6, N6, N6-Trimethyl-L-Lysine (from[e] toblood) (Breast_EX_tmlys(e)_[bc])
   "N6,N6,N6-Trimethyl-L-lysine" [extracellular space] <=> "N6,N6,N6-Trimethyl-L-lysine" [bc]

12103. Exchange of N6, N6, N6-Trimethyl-L-Lysine (from[e] toblood) (Bcells_EX_tmlys(e)_[bc])
   "N6,N6,N6-Trimethyl-L-lysine" [extracellular space] <=> "N6,N6,N6-Trimethyl-L-lysine" [bc]

12104. Exchange of N6, N6, N6-Trimethyl-L-Lysine (from[e] toblood) (CD4Tcells_EX_tmlys(e)_[bc])
   "N6,N6,N6-Trimethyl-L-lysine" [extracellular space] <=> "N6,N6,N6-Trimethyl-L-lysine" [bc]

12105. Exchange of N6, N6, N6-Trimethyl-L-Lysine (from[e] toblood) (Monocyte_EX_tmlys(e)_[bc])
   "N6,N6,N6-Trimethyl-L-lysine" [extracellular space] <=> "N6,N6,N6-Trimethyl-L-lysine" [bc]

12106. Trimethyllysine DioxygenaseTransport of N6, N6, N6-Trimethyl-L-Lysine, Diffusion (BBB) (BBB_TMLYS[CSF]upt)
   "N6,N6,N6-Trimethyl-L-lysine" [bc] => "N6,N6,N6-Trimethyl-L-lysine" [csf]

12107. Exchange of N6, N6, N6-Trimethyl-L-Lysine (from[e] tocerebrospinal fluid) (Brain_EX_tmlys(e)_[csf])
   "N6,N6,N6-Trimethyl-L-lysine" [extracellular space] <=> "N6,N6,N6-Trimethyl-L-lysine" [csf]

12108. Trimethyllysine DioxygenaseTransport of N6, N6, N6-Trimethyl-L-Lysine, Diffusion (BBB) (BBB_TMLYS[CSF]exp)
   "N6,N6,N6-Trimethyl-L-lysine" [csf] => "N6,N6,N6-Trimethyl-L-lysine" [bc]

12109. Scord_EX_tmlys(e)_[csf]
   "N6,N6,N6-Trimethyl-L-lysine" [extracellular space] <=> "N6,N6,N6-Trimethyl-L-lysine" [csf]

12110. Exchange of Timnodonic Acid (Kidney) (Kidney_EX_tmndnc[bcK]_[bc])
   Eicosapentaenoic acid [bcK] => Eicosapentaenoic acid [bc]

12111. Exchange of Trehalose (Kidney) (Kidney_EX_tre[bcK]_[bc])
   Trehalose [bcK] => Trehalose [bc]

12112. Exchange of Tridecanoyl Thanolamide (C13:0) (Kidney) (Kidney_EX_trideceth[bcK]_[bc])
   Tridecanoyl Thanolamide (C13:0) [bcK] => Tridecanoyl Thanolamide (C13:0) [bc]

12113. Exchange of TriiodothyronineExchange of Triiodothyronine Sulfate (Kidney) (Kidney_EX_triodthy[bcK]_[bc])
   Liothyronine [bcK] => Liothyronine [bc]

12114. Kidney_EX_triodthy(e)_[bc]
   Liothyronine [bc] => Liothyronine [extracellular space]

12115. Exchange of Triiodothyronine (from[e] toblood) (Kidney_EX_triodthy(e)_[u])
   Liothyronine [extracellular space] => Liothyronine [compartment u]

12116. Exchange of Triiodothyronine (from[e] toblood) (Thyroidgland_EX_triodthy(e)_[bc])
   Liothyronine [extracellular space] <=> Liothyronine [bc]

12117. Liver_EX_triodthy(e)_[bc]
   Liothyronine [extracellular space] <=> Liothyronine [bc]

12118. Gall_EX_triodthy(e)_[bc]
   Liothyronine [bc] => Liothyronine [extracellular space]

12119. Spleen_EX_triodthy(e)_[bc]
   Liothyronine [bc] => Liothyronine [extracellular space]

12120. Lung_EX_triodthy(e)_[bc]
   Liothyronine [extracellular space] <=> Liothyronine [bc]

12121. Adipocytes_EX_triodthy(e)_[bc]
   Liothyronine [extracellular space] <=> Liothyronine [bc]

12122. Pthyroidgland_EX_triodthy(e)_[bc]
   Liothyronine [extracellular space] <=> Liothyronine [bc]

12123. Bcells_EX_triodthy(e)_[bc]
   Liothyronine [extracellular space] <=> Liothyronine [bc]

12124. RBC_EX_triodthy(e)_[bc]
   Liothyronine [extracellular space] <=> Liothyronine [bc]

12125. Skin_EX_triodthy(e)_[bc]
   Liothyronine [extracellular space] <=> Liothyronine [bc]

12126. Agland_EX_triodthy(e)_[bc]
   Liothyronine [extracellular space] <=> Liothyronine [bc]

12127. Ovary_EX_triodthy(e)_[bc]
   Liothyronine [extracellular space] <=> Liothyronine [bc]

12128. Uterus_EX_triodthy(e)_[bc]
   Liothyronine [extracellular space] <=> Liothyronine [bc]

12129. Exchange of L-Tryptophan (Kidney) (Kidney_EX_trp_L[bcK]_[bc])
   L-Tryptophan [bcK] => L-Tryptophan [bc]

12130. Exchange of Tryptamine (Kidney) (Kidney_EX_trypta[bcK]_[bc])
   Tryptamine [bcK] => Tryptamine [bc]

12131. Exchange of TestosteroneExchange of Testosterone GlucuronideExchange of Testosterone Sulfate (Kidney) (Kidney_EX_tststerone[bcK]_[bc])
   Testosterone [bcK] => Testosterone [bc]

12132. Exchange of Testosterone Glucuronide (Kidney) (Kidney_EX_tststeroneglc[bcK]_[bc])
   Testosterone glucuronide [bcK] => Testosterone glucuronide [bc]

12133. Exchange of Testosterone Sulfate (Kidney) (Kidney_EX_tststerones[bcK]_[bc])
   Testosterone sulfate [bcK] => Testosterone sulfate [bc]

12134. Exchange of Thiosulfate (Kidney) (Kidney_EX_tsul[bcK]_[bc])
   Thiosulfate [bcK] => Thiosulfate [bc]

12135. Exchange of Tetradecanoate (N-C14:0) (Kidney) (Kidney_EX_ttdca[bcK]_[bc])
   Myristic acid [bcK] => Myristic acid [bc]

12136. Exchange of Tetradecenoate (N-C14:1) (Kidney) (Kidney_EX_ttdcea[bcK]_[bc])
   9E-Tetradecenoic Acid (N-C14:1) [bcK] => 9E-Tetradecenoic Acid (N-C14:1) [bc]

12137. Exchange of Tetradecanoyl Carnitine (Kidney) (Kidney_EX_ttdcrn[bcK]_[bc])
   Tetradecenoylcarnitine [bcK] => Tetradecenoylcarnitine [bc]

12138. EX_tudca3s(e) (Kidney) (Kidney_EX_tudca3s[bcK]_[bc])
   Tauroursodeoxycholic acid 3-sulfate [bcK] => Tauroursodeoxycholic acid 3-sulfate [bc]

12139. Kidney_EX_tudca3s(e)_[bc]
   Tauroursodeoxycholic acid 3-sulfate [bc] => Tauroursodeoxycholic acid 3-sulfate [extracellular space]

12140. Kidney_EX_tudca3s(e)_[u]
   Tauroursodeoxycholic acid 3-sulfate [extracellular space] => Tauroursodeoxycholic acid 3-sulfate [compartment u]

12141. Colon_EX_tudca3s(e)_[bc]
   Tauroursodeoxycholic acid 3-sulfate [bc] => Tauroursodeoxycholic acid 3-sulfate [extracellular space]

12142. Liver_EX_tudca3s(e)_[bc]
   Tauroursodeoxycholic acid 3-sulfate [extracellular space] <=> Tauroursodeoxycholic acid 3-sulfate [bc]

12143. Pancreas_EX_tudca3s(e)_[bc]
   Tauroursodeoxycholic acid 3-sulfate [bc] => Tauroursodeoxycholic acid 3-sulfate [extracellular space]

12144. Exchange of Thromboxane A2 (Kidney) (Kidney_EX_txa2[bcK]_[bc])
   Thromboxane A2 [bcK] => Thromboxane A2 [bc]

12145. Exchange of Thromboxane B2 (Kidney) (Kidney_EX_txb2[bcK]_[bc])
   Thromboxane B2 [bcK] => Thromboxane B2 [bc]

12146. Exchange of Tyramine O-SulfateExchange of Tyramine (Kidney) (Kidney_EX_tym[bcK]_[bc])
   Tyramine [bcK] => Tyramine [bc]

12147. Exchange of Tyramine O-Sulfate (Kidney) (Kidney_EX_tymsf[bcK]_[bc])
   Tyramine-O-sulfate [bcK] => Tyramine-O-sulfate [bc]

12148. Kidney_EX_tymsf(e)_[bc]
   Tyramine-O-sulfate [bc] => Tyramine-O-sulfate [extracellular space]

12149. Kidney_EX_tymsf(e)_[u]
   Tyramine-O-sulfate [extracellular space] => Tyramine-O-sulfate [compartment u]

12150. Exchange of L-Tyrosine (Kidney) (Kidney_EX_tyr_L[bcK]_[bc])
   L-Tyrosine [bcK] => L-Tyrosine [bc]

12151. EX_uchol(e) (Kidney) (Kidney_EX_uchol[bcK]_[bc])
   "Ursocholic acid; 3alpha,7beta,12alpha-Trihydroxy-5beta-cholan-24-oic acid; 3alpha,7beta,12alpha-Trihydroxy-5beta-cholanic acid; 7beta-Hydroxyisocholic acid; 7-Epicholic acid" [bcK] => "Ursocholic acid; 3alpha,7beta,12alpha-Trihydroxy-5beta-cholan-24-oic acid; 3alpha,7beta,12alpha-Trihydroxy-5beta-cholanic acid; 7beta-Hydroxyisocholic acid; 7-Epicholic acid" [bc]

12152. Kidney_EX_uchol(e)_[bc]
   "Ursocholic acid; 3alpha,7beta,12alpha-Trihydroxy-5beta-cholan-24-oic acid; 3alpha,7beta,12alpha-Trihydroxy-5beta-cholanic acid; 7beta-Hydroxyisocholic acid; 7-Epicholic acid" [bc] => "Ursocholic acid; 3alpha,7beta,12alpha-Trihydroxy-5beta-cholan-24-oic acid; 3alpha,7beta,12alpha-Trihydroxy-5beta-cholanic acid; 7beta-Hydroxyisocholic acid; 7-Epicholic acid" [extracellular space]

12153. Kidney_EX_uchol(e)_[u]
   "Ursocholic acid; 3alpha,7beta,12alpha-Trihydroxy-5beta-cholan-24-oic acid; 3alpha,7beta,12alpha-Trihydroxy-5beta-cholanic acid; 7beta-Hydroxyisocholic acid; 7-Epicholic acid" [extracellular space] => "Ursocholic acid; 3alpha,7beta,12alpha-Trihydroxy-5beta-cholan-24-oic acid; 3alpha,7beta,12alpha-Trihydroxy-5beta-cholanic acid; 7beta-Hydroxyisocholic acid; 7-Epicholic acid" [compartment u]

12154. Colon_EX_uchol(e)_[bc]
   "Ursocholic acid; 3alpha,7beta,12alpha-Trihydroxy-5beta-cholan-24-oic acid; 3alpha,7beta,12alpha-Trihydroxy-5beta-cholanic acid; 7beta-Hydroxyisocholic acid; 7-Epicholic acid" [bc] => "Ursocholic acid; 3alpha,7beta,12alpha-Trihydroxy-5beta-cholan-24-oic acid; 3alpha,7beta,12alpha-Trihydroxy-5beta-cholanic acid; 7beta-Hydroxyisocholic acid; 7-Epicholic acid" [extracellular space]

12155. Liver_EX_uchol(e)_[bc]
   "Ursocholic acid; 3alpha,7beta,12alpha-Trihydroxy-5beta-cholan-24-oic acid; 3alpha,7beta,12alpha-Trihydroxy-5beta-cholanic acid; 7beta-Hydroxyisocholic acid; 7-Epicholic acid" [extracellular space] <=> "Ursocholic acid; 3alpha,7beta,12alpha-Trihydroxy-5beta-cholan-24-oic acid; 3alpha,7beta,12alpha-Trihydroxy-5beta-cholanic acid; 7beta-Hydroxyisocholic acid; 7-Epicholic acid" [bc]

12156. Pancreas_EX_uchol(e)_[bc]
   "Ursocholic acid; 3alpha,7beta,12alpha-Trihydroxy-5beta-cholan-24-oic acid; 3alpha,7beta,12alpha-Trihydroxy-5beta-cholanic acid; 7beta-Hydroxyisocholic acid; 7-Epicholic acid" [bc] => "Ursocholic acid; 3alpha,7beta,12alpha-Trihydroxy-5beta-cholan-24-oic acid; 3alpha,7beta,12alpha-Trihydroxy-5beta-cholanic acid; 7beta-Hydroxyisocholic acid; 7-Epicholic acid" [extracellular space]

12157. Urinarybladder_EX_uchol(e)_[bc]
   "Ursocholic acid; 3alpha,7beta,12alpha-Trihydroxy-5beta-cholan-24-oic acid; 3alpha,7beta,12alpha-Trihydroxy-5beta-cholanic acid; 7beta-Hydroxyisocholic acid; 7-Epicholic acid" [extracellular space] <=> "Ursocholic acid; 3alpha,7beta,12alpha-Trihydroxy-5beta-cholan-24-oic acid; 3alpha,7beta,12alpha-Trihydroxy-5beta-cholanic acid; 7beta-Hydroxyisocholic acid; 7-Epicholic acid" [bc]

12158. EX_udca3s(e) (Kidney) (Kidney_EX_udca3s[bcK]_[bc])
   Ursodeoxycholic acid 3-sulfate [bcK] => Ursodeoxycholic acid 3-sulfate [bc]

12159. Kidney_EX_udca3s(e)_[bc]
   Ursodeoxycholic acid 3-sulfate [bc] => Ursodeoxycholic acid 3-sulfate [extracellular space]

12160. Kidney_EX_udca3s(e)_[u]
   Ursodeoxycholic acid 3-sulfate [extracellular space] => Ursodeoxycholic acid 3-sulfate [compartment u]

12161. Colon_EX_udca3s(e)_[bc]
   Ursodeoxycholic acid 3-sulfate [bc] => Ursodeoxycholic acid 3-sulfate [extracellular space]

12162. Liver_EX_udca3s(e)_[bc]
   Ursodeoxycholic acid 3-sulfate [extracellular space] <=> Ursodeoxycholic acid 3-sulfate [bc]

12163. Pancreas_EX_udca3s(e)_[bc]
   Ursodeoxycholic acid 3-sulfate [bc] => Ursodeoxycholic acid 3-sulfate [extracellular space]

12164. Exchange of UDPExchange of [ (2R, 3S, 4R, 5R)-5- (2, 4-Dioxo-1, 2, 3, 4-Tetrahydropyrimidin-1-Yl)-3, 4-Dihydroxyoxolan-2-Yl]Methyl {[ (3R, 4S, 5S, 6R)-3, 4, 5-Trihydroxy-6- (Hydroxymethyl)Oxan-2-Yl Phosphonato]Oxy}PhosphonateExchange of UDP-D-GalactoseExchange (Kidney) (Kidney_EX_udp[bcK]_[bc])
   Uridine 5'-diphosphate [bcK] => Uridine 5'-diphosphate [bc]

12165. Exchange (Kidney) (Kidney_EX_udpglcur[bcK]_[bc])
   Uridine diphosphate glucuronic acid [bcK] => Uridine diphosphate glucuronic acid [bc]

12166. Exchange of UMP (Kidney) (Kidney_EX_ump[bcK]_[bc])
   Uridine 5'-monophosphate [bcK] => Uridine 5'-monophosphate [bc]

12167. Exchange of UrateExchange of Uracil (Kidney) (Kidney_EX_ura[bcK]_[bc])
   Uracil [bcK] => Uracil [bc]

12168. Exchange of Urate (Kidney) (Kidney_EX_urate[bcK]_[bc])
   Uric acid [bcK] => Uric acid [bc]

12169. Exchange of Urocanate (Kidney) (Kidney_EX_urcan[bcK]_[bc])
   Urocanic acid [bcK] => Urocanic acid [bc]

12170. Exchange of Urea (Kidney) (Kidney_EX_urea[bcK]_[bc])
   Urea [bcK] => Urea [bc]

12171. Exchange of Uridine (Kidney) (Kidney_EX_uri[bcK]_[bc])
   Uridine [bcK] => Uridine [bc]

12172. Exchange of Vaccenic Acid (Kidney) (Kidney_EX_vacc[bcK]_[bc])
   Vaccenic acid [bcK] => Vaccenic acid [bc]

12173. Kidney_EX_vacc(e)_[bc]
   Vaccenic acid [bc] => Vaccenic acid [extracellular space]

12174. Kidney_EX_vacc(e)_[u]
   Vaccenic acid [extracellular space] => Vaccenic acid [compartment u]

12175. Exchange of Vaccenic Acid (from[e] toblood) (Liver_EX_vacc(e)_[bc])
   Vaccenic acid [extracellular space] <=> Vaccenic acid [bc]

12176. Exchange of Vaccenic Acid (frombloodto[e] (Pancreas_EX_vacc(e)_[bc])
   Vaccenic acid [bc] => Vaccenic acid [extracellular space]

12177. Exchange of Vaccenic Acid (from[e] toblood) (Lung_EX_vacc(e)_[bc])
   Vaccenic acid [extracellular space] <=> Vaccenic acid [bc]

12178. Exchange of Vaccenic Acid (from[e] toblood) (Muscle_EX_vacc(e)_[bc])
   Vaccenic acid [extracellular space] <=> Vaccenic acid [bc]

12179. Exchange of Vaccenic Acid (from[e] toblood) (Skin_EX_vacc(e)_[bc])
   Vaccenic acid [extracellular space] <=> Vaccenic acid [bc]

12180. Exchange of Vaccenic Acid (from[e] toblood) (Adipocytes_EX_vacc(e)_[bc])
   Vaccenic acid [extracellular space] <=> Vaccenic acid [bc]

12181. Exchange of Vaccenic Acid (from[e] toblood) (Heart_EX_vacc(e)_[bc])
   Vaccenic acid [extracellular space] <=> Vaccenic acid [bc]

12182. Exchange of Vaccenic Acid (from[e] toblood) (Agland_EX_vacc(e)_[bc])
   Vaccenic acid [extracellular space] <=> Vaccenic acid [bc]

12183. Exchange of Vaccenic Acid (from[e] toblood) (Urinarybladder_EX_vacc(e)_[bc])
   Vaccenic acid [extracellular space] <=> Vaccenic acid [bc]

12184. Fatty Acid Transport via Diffusion (BBB) (BBB_VACC[CSF]upt)
   Vaccenic acid [bc] => Vaccenic acid [csf]

12185. Exchange of Vaccenic Acid (from[e] tocerebrospinal fluid) (Brain_EX_vacc(e)_[csf])
   Vaccenic acid [extracellular space] <=> Vaccenic acid [csf]

12186. Fatty Acid Transport via Diffusion (BBB) (BBB_VACC[CSF]exp)
   Vaccenic acid [csf] => Vaccenic acid [bc]